One subsystem of EMBL GEMs Actinomyces johnsonii F0542, a genome-scale metabolic model of Actinomyces johnsonii F0542: 111 reactions and 43 genes.
The model file names no subsystems; reactions are grouped by the subsystem or pathway that their identifiers have in BiGG, VMH, KEGG or MetaCyc, so a group may be only a fragment of its pathway.

1. 1,2 diacylglycerol transport via flipping (periplasm to cytoplasm, n-C12:0)
   1,2-Diacyl-sn-glycerol (didodecanoyl, n-C12:0) [periplasm] => 1,2-Diacyl-sn-glycerol (didodecanoyl, n-C12:0) [cytosol]

2. 1,2 diacylglycerol transport via flipping (periplasm to cytoplasm, n-C14:0)
   1,2-Diacyl-sn-glycerol (ditetradecanoyl, n-C14:0) [periplasm] => 1,2-Diacyl-sn-glycerol (ditetradecanoyl, n-C14:0) [cytosol]

3. 1,2 diacylglycerol transport via flipping (periplasm to cytoplasm, n-C14:1)
   1,2-Diacyl-sn-glycerol (ditetradec-7-enoyl, n-C14:1) [periplasm] => 1,2-Diacyl-sn-glycerol (ditetradec-7-enoyl, n-C14:1) [cytosol]

4. 1,2 diacylglycerol transport via flipping (periplasm to cytoplasm, n-C16:0)
   1,2-Diacyl-sn-glycerol (dihexadecanoyl, n-C16:0) [periplasm] => 1,2-Diacyl-sn-glycerol (dihexadecanoyl, n-C16:0) [cytosol]

5. 1,2 diacylglycerol transport via flipping (periplasm to cytoplasm, n-C16:1)
   1,2-Diacyl-sn-glycerol (dihexadec-9-enoyl, n-C16:1) [periplasm] => 1,2-Diacyl-sn-glycerol (dihexadec-9-enoyl, n-C16:1) [cytosol]

6. 1,2 diacylglycerol transport via flipping (periplasm to cytoplasm, n-C18:0)
   1,2-Diacyl-sn-glycerol (dioctadecanoyl, n-C18:0) [periplasm] => 1,2-Diacyl-sn-glycerol (dioctadecanoyl, n-C18:0) [cytosol]

7. 1,2 diacylglycerol transport via flipping (periplasm to cytoplasm, n-C18:1)
   1,2-Diacyl-sn-glycerol (dioctadec-11-enoyl, n-C18:1) [periplasm] => 1,2-Diacyl-sn-glycerol (dioctadec-11-enoyl, n-C18:1) [cytosol]

8. 1,4-alpha-D-glucan transport via ABC system (periplasm)
   ATP [cytosol] + H2O [cytosol] + 1,4-alpha-D-glucan [periplasm] => 1,4-alpha-D-glucan [cytosol] + ADP [cytosol] + H+ [cytosol] + Phosphate [cytosol]

9. 2-Acyl-sn-glycero-3-phosphoethanolamine (n-C12:0) transporter via facilitated diffusion (periplasm)
   2-Acyl-sn-glycero-3-phosphoethanolamine (n-C12:0) [periplasm] => 2-Acyl-sn-glycero-3-phosphoethanolamine (n-C12:0) [cytosol]

10. 2-Acyl-sn-glycero-3-phosphoethanolamine (n-C14:0) transporter via facilitated diffusion (periplasm)
   2-Acyl-sn-glycero-3-phosphoethanolamine (n-C14:0) [periplasm] => 2-Acyl-sn-glycero-3-phosphoethanolamine (n-C14:0) [cytosol]

11. 2-Acyl-sn-glycero-3-phosphoethanolamine (n-C14:1) transporter via facilitated diffusion (periplasm)
   2-Acyl-sn-glycero-3-phosphoethanolamine (n-C14:1) [periplasm] => 2-Acyl-sn-glycero-3-phosphoethanolamine (n-C14:1) [cytosol]

12. 2-Acyl-sn-glycero-3-phosphoethanolamine (n-C16:0) transporter via facilitated diffusion (periplasm)
   2-Acyl-sn-glycero-3-phosphoethanolamine (n-C16:0) [periplasm] => 2-Acyl-sn-glycero-3-phosphoethanolamine (n-C16:0) [cytosol]

13. 2-Acyl-sn-glycero-3-phosphoethanolamine (n-C16:1) transporter via facilitated diffusion (periplasm)
   2-Acyl-sn-glycero-3-phosphoethanolamine (n-C16:1) [periplasm] => 2-Acyl-sn-glycero-3-phosphoethanolamine (n-C16:1) [cytosol]

14. 2-Acyl-sn-glycero-3-phosphoethanolamine (n-C18:0) transporter via facilitated diffusion (periplasm)
   2-Acyl-sn-glycero-3-phosphoethanolamine (n-C18:0) [periplasm] => 2-Acyl-sn-glycero-3-phosphoethanolamine (n-C18:0) [cytosol]

15. 2-Acyl-sn-glycero-3-phosphoethanolamine (n-C18:1) transporter via facilitated diffusion (periplasm)
   2-Acyl-sn-glycero-3-phosphoethanolamine (n-C18:1) [periplasm] => 2-Acyl-sn-glycero-3-phosphoethanolamine (n-C18:1) [cytosol]

16. 2-Acyl-sn-glycero-3-phosphoglycerol (n-C12:0) transporter via facilitated diffusion (periplasm)
   2-Acyl-sn-glycero-3-phosphoglycerol (n-C12:0) [periplasm] => 2-Acyl-sn-glycero-3-phosphoglycerol (n-C12:0) [cytosol]

17. 2-Acyl-sn-glycero-3-phosphoglycerol (n-C16:1) transporter via facilitated diffusion (periplasm)
   2-Acyl-sn-glycero-3-phosphoglycerol (n-C16:1) [periplasm] => 2-Acyl-sn-glycero-3-phosphoglycerol (n-C16:1) [cytosol]

18. 4 hydroxyphenylacetate transport in via proton symport periplasm
   H+ [periplasm] + 4-Hydroxyphenylacetate [periplasm] => H+ [cytosol] + 4-Hydroxyphenylacetate [cytosol]
   Genes: WP_009232320.1

19. N-Acetyl-D-glucosamine transport via PEP:Pyr PTS  (periplasm)
   Phosphoenolpyruvate [cytosol] + N-Acetyl-D-glucosamine [periplasm] => N-Acetyl-D-glucosamine 6-phosphate [cytosol] + Pyruvate [cytosol]
   Genes: (WP_009232322.1 and WP_009233328.1 and WP_021608124.1) or (WP_009232322.1 and WP_009233328.1 and WP_021608124.1 and WP_034471905.1)

20. Adenine transport via proton symport (reversible) (periplasm)
   Adenine [periplasm] + H+ [periplasm] <=> Adenine [cytosol] + H+ [cytosol]
   Genes: WP_034473447.1

21. L-alanine transport in via proton symport (periplasm)
   L-Alanine [periplasm] + H+ [periplasm] => L-Alanine [cytosol] + H+ [cytosol]
   Genes: WP_034473053.1

22. L-alanine transport in via sodium symport (periplasm)
   L-Alanine [periplasm] + Sodium [periplasm] => L-Alanine [cytosol] + Sodium [cytosol]
   Genes: WP_009233689.1

23. L-arabinose transport via proton symport (periplasm)
   L-Arabinose [periplasm] + H+ [periplasm] <=> L-Arabinose [cytosol] + H+ [cytosol]
   Genes: WP_021608292.1

24. L-arginine transport via ABC system (periplasm), EC 3.6.3.21
   ATP [cytosol] + H2O [cytosol] + L-Arginine [periplasm] => ADP [cytosol] + L-Arginine [cytosol] + H+ [cytosol] + Phosphate [cytosol]
   Genes: WP_009233099.1 and WP_009233100.1

25. Arginine/ornithine antiporter (periplasm)
   Ornithine [cytosol] + L-Arginine [periplasm] <=> L-Arginine [cytosol] + Ornithine [periplasm]
   Genes: WP_021610470.1

26. L-asparate transport via proton symport (3 H) (periplasm)
   L-Aspartate [periplasm] + 3 H+ [periplasm] => L-Aspartate [cytosol] + 3 H+ [cytosol]
   Genes: WP_021608403.1

27. Beta-alanine transport in via proton symport (periplasm)
   Beta-Alanine [periplasm] + H+ [periplasm] => Beta-Alanine [cytosol] + H+ [cytosol]
   Genes: WP_034473053.1

28. Benzyl alcohol transport in via proton symport (periplasm)
   H+ [periplasm] + Benzyl alcohol [periplasm] => H+ [cytosol] + Benzyl alcohol [cytosol]

29. Calcium transport via ABC system (periplasm), EC 3.6.3.8
   ATP [cytosol] + H2O [cytosol] + Calcium [periplasm] => ADP [cytosol] + Calcium [cytosol] + H+ [cytosol] + Phosphate [cytosol]
   Genes: WP_021610466.1

30. Choline transport via proton symport (periplasm)
   Choline [periplasm] + H+ [periplasm] => Choline [cytosol] + H+ [cytosol]
   Genes: WP_034471675.1

31. CO2 transporter via diffusion (periplasm)
   CO2 [periplasm] <=> CO2 [cytosol]
   Genes: none (spontaneous)

32. D-carnitine outward transport (H+ antiport)
   D-Carnitine [periplasm] + H+ [periplasm] <=> D-Carnitine [cytosol] + H+ [cytosol]
   Genes: WP_009232997.1

33. L-carnitine outward transport (H+ antiport)
   L-Carnitine [periplasm] + H+ [periplasm] <=> L-Carnitine [cytosol] + H+ [cytosol]
   Genes: WP_009232997.1

34. Crotonobetaine transport via ABC system (periplasm)
   ATP [cytosol] + H2O [cytosol] + Crotonobetaine [periplasm] => ADP [cytosol] + Crotonobetaine [cytosol] + H+ [cytosol] + Phosphate [cytosol]

35. Cronobetaine outward transport (H+ antiport)
   Crotonobetaine [periplasm] + H+ [periplasm] <=> Crotonobetaine [cytosol] + H+ [cytosol]
   Genes: WP_009232997.1

36. L-cysteine uptake via ABC system (periplasm), EC 3.6.3.21
   ATP [cytosol] + H2O [cytosol] + L-Cysteine [periplasm] => ADP [cytosol] + L-Cysteine [cytosol] + H+ [cytosol] + Phosphate [cytosol]
   Genes: WP_009233098.1 and WP_009233099.1 and WP_009233100.1

37. D-alanine transport in via proton symport (periplasm)
   D-Alanine [periplasm] + H+ [periplasm] => D-Alanine [cytosol] + H+ [cytosol]
   Genes: WP_034473053.1

38. D-lactate transport via proton symport (periplasm)
   H+ [periplasm] + D-Lactate [periplasm] <=> H+ [cytosol] + D-Lactate [cytosol]
   Genes: WP_021609071.1

39. D-serine transport in via proton symport (periplasm)
   H+ [periplasm] + D-Serine [periplasm] => H+ [cytosol] + D-Serine [cytosol]
   Genes: WP_034473053.1

40. Ethanol reversible transport via diffusion (periplasm)
   Ethanol [periplasm] <=> Ethanol [cytosol]
   Genes: none (spontaneous)

41. Iron (II) transport via ABC system (GTP) (periplasm)
   GTP [cytosol] + H2O [cytosol] + Fe2+ [periplasm] => Fe2+ [cytosol] + GDP [cytosol] + H+ [cytosol] + Phosphate [cytosol]
   Genes: WP_021607844.1

42. Iron (III) transport via ABC system (GTP) (periplasm)
   GTP [cytosol] + H2O [cytosol] + Fe3+ [periplasm] => Fe3+ [cytosol] + GDP [cytosol] + H+ [cytosol] + Phosphate [cytosol]
   Genes: WP_021607844.1

43. Enterochelin transport2 via ABC system periplasm
   ATP [cytosol] + Enterochelin [cytosol] + H2O [cytosol] => ADP [cytosol] + H+ [cytosol] + Phosphate [cytosol] + Enterochelin [periplasm]
   Genes: WP_021608185.1

44. Fructose transport via PEP:Pyr PTS (f6p generating) (periplasm)
   Phosphoenolpyruvate [cytosol] + D-Fructose [periplasm] => D-Fructose 6-phosphate [cytosol] + Pyruvate [cytosol]
   Genes: WP_009232499.1 and WP_009232501.1 and WP_009233328.1 and WP_021608124.1 and WP_021608208.1

45. L-fucose transport via proton symport (periplasm)
   L-Fucose [periplasm] + H+ [periplasm] <=> L-Fucose [cytosol] + H+ [cytosol]
   Genes: WP_009233616.1

46. Fumarate transport via proton symport (3 H) (periplasm)
   Fumarate [periplasm] + 3 H+ [periplasm] => Fumarate [cytosol] + 3 H+ [cytosol]
   Genes: WP_021608403.1

47. Succinate:fumarate antiporter (periplasm)
   Succinate [cytosol] + Fumarate [periplasm] <=> Fumarate [cytosol] + Succinate [periplasm]
   Genes: WP_021608403.1

48. Succintate transport via proton symport (3 H) (periplasm)
   3 H+ [periplasm] + Succinate [periplasm] => 3 H+ [cytosol] + Succinate [cytosol]
   Genes: WP_021608403.1

49. D-gluconate transport via proton symport, reversible (periplasm)
   D-Gluconate [periplasm] + H+ [periplasm] <=> D-Gluconate [cytosol] + H+ [cytosol]
   Genes: WP_021608283.1

50. D-glucose transport via PEP:Pyr PTS (periplasm)
   Phosphoenolpyruvate [cytosol] + D-Glucose [periplasm] => D-Glucose 6-phosphate [cytosol] + Pyruvate [cytosol]
   Genes: (WP_009232321.1 and WP_009232322.1 and WP_009233328.1 and WP_021608124.1) or (WP_009232322.1 and WP_009233328.1 and WP_021608124.1 and WP_034471905.1) or (WP_009232499.1 and WP_009232501.1 and WP_009233328.1 and WP_021608124.1 and WP_021608208.1)

51. D-glucose transport in via proton symport (periplasm)
   D-Glucose [periplasm] + H+ [periplasm] => D-Glucose [cytosol] + H+ [cytosol]
   Genes: WP_081697290.1

52. L-glutamine transport via ABC system (periplasm), EC 3.6.3.21
   ATP [cytosol] + H2O [cytosol] + L-Glutamine [periplasm] => ADP [cytosol] + L-Glutamine [cytosol] + H+ [cytosol] + Phosphate [cytosol]
   Genes: WP_009233099.1 and WP_009233100.1

53. Glycine betaine transport via proton symport (periplasm)
   Glycine betaine [periplasm] + H+ [periplasm] => Glycine betaine [cytosol] + H+ [cytosol]
   Genes: WP_009232997.1

54. Glycolate transport via proton symport, reversible (periplasm)
   Glycolate [periplasm] + H+ [periplasm] <=> Glycolate [cytosol] + H+ [cytosol]
   Genes: WP_021609071.1

55. Glycerol transport via channel (periplasm)
   Glycerol [cytosol] <=> Glycerol [periplasm]
   Genes: none (spontaneous)

56. Glycine transport in via proton symport (periplasm)
   Glycine [periplasm] + H+ [periplasm] => Glycine [cytosol] + H+ [cytosol]
   Genes: WP_034473053.1

57. Glycine transport in via sodium symport (periplasm)
   Glycine [periplasm] + Sodium [periplasm] => Glycine [cytosol] + Sodium [cytosol]
   Genes: WP_009233689.1

58. H2O transport via diffusion (periplasm)
   H2O [periplasm] <=> H2O [cytosol]
   Genes: none (spontaneous)

59. 3-hydroxycinnamic acid transport via proton symport, reversible (periplasm)
   3-hydroxycinnamic acid [periplasm] + H+ [periplasm] <=> 3-hydroxycinnamic acid [cytosol] + H+ [cytosol]
   Genes: WP_021608075.1

60. Hexanoate transport via proton symport, reversible (periplasm)
   H+ [periplasm] + Hexanoate (n-C6:0) [periplasm] <=> H+ [cytosol] + Hexanoate (n-C6:0) [cytosol]

61. L-histidine transport via ABC system (periplasm), EC 3.6.3.21
   ATP [cytosol] + H2O [cytosol] + L-Histidine [periplasm] => ADP [cytosol] + H+ [cytosol] + L-Histidine [cytosol] + Phosphate [cytosol]
   Genes: WP_009233099.1 and WP_009233100.1

62. L-histidine reversible transport via proton symport (periplasm)
   H+ [periplasm] + L-Histidine [periplasm] <=> H+ [cytosol] + L-Histidine [cytosol]

63. 3-(3-hydroxyphenyl)propionate transport via proton symport, reversible (periplasm)
   3-(3-hydroxy-phenyl)propionate [periplasm] + H+ [periplasm] <=> 3-(3-hydroxy-phenyl)propionate [cytosol] + H+ [cytosol]
   Genes: WP_021608075.1

64. Na+/myo-inositol symporter (periplasm)
   Myo-Inositol [periplasm] + Sodium [periplasm] => Myo-Inositol [cytosol] + Sodium [cytosol]
   Genes: WP_009233331.1

65. L-lactate reversible transport via proton symport (periplasm)
   H+ [periplasm] + L-Lactate [periplasm] <=> H+ [cytosol] + L-Lactate [cytosol]
   Genes: WP_021609071.1

66. L-lysine transport via ABC system (periplasm), EC 3.6.3.21
   ATP [cytosol] + H2O [cytosol] + L-Lysine [periplasm] => ADP [cytosol] + H+ [cytosol] + L-Lysine [cytosol] + Phosphate [cytosol]
   Genes: WP_009233099.1 and WP_009233100.1

67. L-lysine transport in via proton symport (periplasm)
   H+ [periplasm] + L-Lysine [periplasm] => H+ [cytosol] + L-Lysine [cytosol]
   Genes: WP_034472344.1

68. Malate transport via proton symport (3 H) (periplasm)
   3 H+ [periplasm] + L-Malate [periplasm] => 3 H+ [cytosol] + L-Malate [cytosol]
   Genes: WP_021608403.1

69. Methanol reversible transport via diffusion (periplasm)
   Methanol [periplasm] <=> Methanol [cytosol]
   Genes: none (spontaneous)

70. S-methylmethionine permease (periplasm)
   H+ [periplasm] + S-Methyl-L-methionine [periplasm] => H+ [cytosol] + S-Methyl-L-methionine [cytosol]
   Genes: WP_034472959.1

71. Phosphatidate transport via ABC system (n-C12:0, periplasm)
   ATP [cytosol] + H2O [cytosol] + 1,2-didodecanoyl-sn-glycerol 3-phosphate [cytosol] => ADP [cytosol] + H+ [cytosol] + Phosphate [cytosol] + 1,2-didodecanoyl-sn-glycerol 3-phosphate [periplasm]
   Genes: WP_021608186.1

72. Phosphatidate transport via ABC system (n-C14:0, periplasm)
   ATP [cytosol] + H2O [cytosol] + 1,2-ditetradecanoyl-sn-glycerol 3-phosphate [cytosol] => ADP [cytosol] + H+ [cytosol] + Phosphate [cytosol] + 1,2-ditetradecanoyl-sn-glycerol 3-phosphate [periplasm]
   Genes: WP_021608186.1

73. Phosphatidate transport via ABC system (n-C14:1, periplasm)
   ATP [cytosol] + H2O [cytosol] + 1,2-ditetradec-7-enoyl-sn-glycerol 3-phosphate [cytosol] => ADP [cytosol] + H+ [cytosol] + Phosphate [cytosol] + 1,2-ditetradec-7-enoyl-sn-glycerol 3-phosphate [periplasm]
   Genes: WP_021608186.1

74. Phosphatidate transport via ABC system (n-C16:0, periplasm)
   ATP [cytosol] + H2O [cytosol] + 1,2-dihexadecanoyl-sn-glycerol 3-phosphate [cytosol] => ADP [cytosol] + H+ [cytosol] + Phosphate [cytosol] + 1,2-dihexadecanoyl-sn-glycerol 3-phosphate [periplasm]
   Genes: WP_021608186.1

75. Phosphatidate transport via ABC system (n-C16:1, periplasm)
   ATP [cytosol] + H2O [cytosol] + 1,2-dihexadec-9-enoyl-sn-glycerol 3-phosphate [cytosol] => ADP [cytosol] + H+ [cytosol] + Phosphate [cytosol] + 1,2-dihexadec-9-enoyl-sn-glycerol 3-phosphate [periplasm]
   Genes: WP_021608186.1

76. Phosphatidate transport via ABC system (n-C18:1, periplasm)
   ATP [cytosol] + H2O [cytosol] + 1,2-dioctadec-11-enoyl-sn-glycerol 3-phosphate [cytosol] => ADP [cytosol] + H+ [cytosol] + Phosphate [cytosol] + 1,2-dioctadec-11-enoyl-sn-glycerol 3-phosphate [periplasm]
   Genes: WP_021608186.1

77. Phosphatidylethanolamine transport via ABC system (n-C12:0, periplasm)
   ATP [cytosol] + H2O [cytosol] + Phosphatidylethanolamine (didodecanoyl, n-C12:0) [cytosol] => ADP [cytosol] + H+ [cytosol] + Phosphate [cytosol] + Phosphatidylethanolamine (didodecanoyl, n-C12:0) [periplasm]
   Genes: WP_021608186.1

78. Phosphatidylethanolamine transport via ABC system (n-C14:0, periplasm)
   ATP [cytosol] + H2O [cytosol] + Phosphatidylethanolamine (ditetradecanoyl, n-C14:0) [cytosol] => ADP [cytosol] + H+ [cytosol] + Phosphate [cytosol] + Phosphatidylethanolamine (ditetradecanoyl, n-C14:0) [periplasm]
   Genes: WP_021608186.1

79. Phosphatidylethanolamine transport via ABC system (n-C14:1, periplasm)
   ATP [cytosol] + H2O [cytosol] + Phosphatidylethanolamine (ditetradec-7-enoyl, n-C14:1) [cytosol] => ADP [cytosol] + H+ [cytosol] + Phosphate [cytosol] + Phosphatidylethanolamine (ditetradec-7-enoyl, n-C14:1) [periplasm]
   Genes: WP_021608186.1

80. Phosphatidylethanolamine transport via ABC system (n-C16:0, periplasm)
   ATP [cytosol] + H2O [cytosol] + Phosphatidylethanolamine (dihexadecanoyl, n-C16:0) [cytosol] => ADP [cytosol] + H+ [cytosol] + Phosphate [cytosol] + Phosphatidylethanolamine (dihexadecanoyl, n-C16:0) [periplasm]
   Genes: WP_021608186.1

81. Phosphatidylethanolamine transport via ABC system (n-C16:1, periplasm)
   ATP [cytosol] + H2O [cytosol] + Phosphatidylethanolamine (dihexadec-9enoyl, n-C16:1) [cytosol] => ADP [cytosol] + H+ [cytosol] + Phosphate [cytosol] + Phosphatidylethanolamine (dihexadec-9enoyl, n-C16:1) [periplasm]
   Genes: WP_021608186.1

82. Phosphatidylethanolamine transport via ABC system (n-C18:0, periplasm)
   ATP [cytosol] + H2O [cytosol] + Phosphatidylethanolamine (dioctadecanoyl, n-C18:0) [cytosol] => ADP [cytosol] + H+ [cytosol] + Phosphate [cytosol] + Phosphatidylethanolamine (dioctadecanoyl, n-C18:0) [periplasm]
   Genes: WP_021608186.1

83. Phosphatidylethanolamine transport via ABC system (n-C18:1, periplasm)
   ATP [cytosol] + H2O [cytosol] + Phosphatidylethanolamine (dioctadec-11-enoyl, n-C18:1) [cytosol] => ADP [cytosol] + H+ [cytosol] + Phosphate [cytosol] + Phosphatidylethanolamine (dioctadec-11-enoyl, n-C18:1) [periplasm]
   Genes: WP_021608186.1

84. Phosphatidylglycerol transport via ABC system (n-C12:0, periplasm)
   ATP [cytosol] + H2O [cytosol] + Phosphatidylglycerol (didodecanoyl, n-C12:0) [cytosol] => ADP [cytosol] + H+ [cytosol] + Phosphate [cytosol] + Phosphatidylglycerol (didodecanoyl, n-C12:0) [periplasm]
   Genes: WP_021608186.1

85. Phosphatidylglycerol transport via ABC system (n-C14:0, periplasm)
   ATP [cytosol] + H2O [cytosol] + Phosphatidylglycerol (ditetradecanoyl, n-C14:0) [cytosol] => ADP [cytosol] + H+ [cytosol] + Phosphate [cytosol] + Phosphatidylglycerol (ditetradecanoyl, n-C14:0) [periplasm]
   Genes: WP_021608186.1

86. Phosphatidylglycerol transport via ABC system (n-C14:1, periplasm)
   ATP [cytosol] + H2O [cytosol] + Phosphatidylglycerol (ditetradec-7-enoyl, n-C14:1) [cytosol] => ADP [cytosol] + H+ [cytosol] + Phosphate [cytosol] + Phosphatidylglycerol (ditetradec-7-enoyl, n-C14:1) [periplasm]
   Genes: WP_021608186.1

87. Phosphatidylglycerol transport via ABC system (n-C16:0, periplasm)
   ATP [cytosol] + H2O [cytosol] + Phosphatidylglycerol (dihexadecanoyl, n-C16:0) [cytosol] => ADP [cytosol] + H+ [cytosol] + Phosphate [cytosol] + Phosphatidylglycerol (dihexadecanoyl, n-C16:0) [periplasm]
   Genes: WP_021608186.1

88. Phosphatidylglycerol transport via ABC system (n-C16:1, periplasm)
   ATP [cytosol] + H2O [cytosol] + Phosphatidylglycerol (dihexadec-9-enoyl, n-C16:1) [cytosol] => ADP [cytosol] + H+ [cytosol] + Phosphate [cytosol] + Phosphatidylglycerol (dihexadec-9-enoyl, n-C16:1) [periplasm]
   Genes: WP_021608186.1

89. Phosphatidylglycerol transport via ABC system (n-C18:0, periplasm)
   ATP [cytosol] + H2O [cytosol] + Phosphatidylglycerol (dioctadecanoyl, n-C18:0) [cytosol] => ADP [cytosol] + H+ [cytosol] + Phosphate [cytosol] + Phosphatidylglycerol (dioctadecanoyl, n-C18:0) [periplasm]
   Genes: WP_021608186.1

90. Phosphatidylglycerol transport via ABC system (n-C18:1, periplasm)
   ATP [cytosol] + H2O [cytosol] + Phosphatidylglycerol (dioctadec-11-enoyl, n-C18:1) [cytosol] => ADP [cytosol] + H+ [cytosol] + Phosphate [cytosol] + Phosphatidylglycerol (dioctadec-11-enoyl, n-C18:1) [periplasm]
   Genes: WP_021608186.1

91. Phosphatidylglycerophosphate transport via ABC system (n-C12:0, periplasm)
   ATP [cytosol] + H2O [cytosol] + Phosphatidylglycerophosphate (didodecanoyl, n-C12:0) [cytosol] => ADP [cytosol] + H+ [cytosol] + Phosphate [cytosol] + Phosphatidylglycerophosphate (didodecanoyl, n-C12:0) [periplasm]
   Genes: WP_021608186.1

92. Phosphatidylglycerophosphate transport via ABC system (n-C16:0, periplasm)
   ATP [cytosol] + H2O [cytosol] + Phosphatidylglycerophosphate (dihexadecanoyl, n-C16:0) [cytosol] => ADP [cytosol] + H+ [cytosol] + Phosphate [cytosol] + Phosphatidylglycerophosphate (dihexadecanoyl, n-C16:0) [periplasm]
   Genes: WP_021608186.1

93. Phosphatidylglycerophosphate transport via ABC system (n-C16:1, periplasm)
   ATP [cytosol] + H2O [cytosol] + Phosphatidylglycerophosphate (dihexadec-9-enoyl, n-C16:1) [cytosol] => ADP [cytosol] + H+ [cytosol] + Phosphate [cytosol] + Phosphatidylglycerophosphate (dihexadec-9-enoyl, n-C16:1) [periplasm]
   Genes: WP_021608186.1

94. Protoheme transport via ABC system (periplasm), EC 3.6.3.41
   ATP [cytosol] + H2O [cytosol] + Protoheme [cytosol] => ADP [cytosol] + H+ [cytosol] + Phosphate [cytosol] + Protoheme [periplasm]

95. Na+/Propionate symporter (periplasm)
   Sodium [periplasm] + Propionate (n-C3:0) [periplasm] => Sodium [cytosol] + Propionate (n-C3:0) [cytosol]

96. L-proline reversible transport via proton symport (periplasm)
   H+ [periplasm] + L-Proline [periplasm] <=> H+ [cytosol] + L-Proline [cytosol]
   Genes: WP_009232997.1

97. Putrescine transport via ABC system (periplasm), EC 3.6.3.31
   ATP [cytosol] + H2O [cytosol] + Putrescine [periplasm] => ADP [cytosol] + H+ [cytosol] + Phosphate [cytosol] + Putrescine [cytosol]
   Genes: WP_034472979.1

98. D-ribose transport via ABC system (periplasm), EC 3.6.3.17
   ATP [cytosol] + H2O [cytosol] + D-Ribose [periplasm] => ADP [cytosol] + H+ [cytosol] + Phosphate [cytosol] + D-Ribose [cytosol]
   Genes: WP_021605400.1

99. Salmochelin S4 transport via ABC system periplasm
   ATP [cytosol] + H2O [cytosol] + Salmochelin-S4 [cytosol] => ADP [cytosol] + H+ [cytosol] + Phosphate [cytosol] + Salmochelin-S4 [periplasm]
   Genes: WP_021608185.1

100. D Tartrate facilitated transport periplasm
   D-tartrate [periplasm] <=> D-tartrate [cytosol]

101. D-tartrate transport via proton symport (3 H) (periplasm)
   3 H+ [periplasm] + D-tartrate [periplasm] => 3 H+ [cytosol] + D-tartrate [cytosol]
   Genes: WP_021608403.1

102. Uracil transport in via proton symport (periplasm)
   H+ [periplasm] + Uracil [periplasm] => H+ [cytosol] + Uracil [cytosol]
   Genes: WP_051263517.1

103. Urea transport via facilitate diffusion (periplasm)
   Urea [periplasm] <=> Urea [cytosol]
   Genes: WP_034474207.1

104. Uridine transport in via proton symport (periplasm)
   H+ [periplasm] + Uridine [periplasm] <=> H+ [cytosol] + Uridine [cytosol]

105. L-xylulose transport in via proton symport (periplasm)
   H+ [periplasm] + L-Xylulose [periplasm] => H+ [cytosol] + L-Xylulose [cytosol]

106. D-arabinose transport via proton symport (periplasm)
   H+ [periplasm] + D Arabinose [periplasm] => H+ [cytosol] + D Arabinose [cytosol]
   Genes: WP_021608292.1

107. D-arabinose transport via proton antiport (periplasm)
   H+ [periplasm] + D Arabinose [cytosol] => H+ [cytosol] + D Arabinose [periplasm]
   Genes: WP_009232945.1

108. Glutathione export via ABC system (cytoplasm to periplasm)
   ATP [cytosol] + Reduced glutathione [cytosol] + H2O [cytosol] => ADP [cytosol] + H+ [cytosol] + Phosphate [cytosol] + Reduced glutathione [periplasm]
   Genes: WP_021608186.1

109. Reduced glutathione via ABC system (periplasm)
   ATP [cytosol] + H2O [cytosol] + Reduced glutathione [periplasm] => ADP [cytosol] + Reduced glutathione [cytosol] + H+ [cytosol] + Phosphate [cytosol]
   Genes: (WP_009233726.1 and WP_009234183.1 and WP_021608422.1 and WP_021609865.1) or (WP_009234183.1 and WP_021606287.1 and WP_021608422.1 and WP_021609865.1)

110. L-threonine efflux transport via proton antiport (periplasm)
   L-Threonine [cytosol] + H+ [periplasm] => H+ [cytosol] + L-Threonine [periplasm]
   Genes: WP_034473376.1

111. L-threonine reversible transport via proton symport (periplasm)
   H+ [periplasm] + L-Threonine [periplasm] <=> H+ [cytosol] + L-Threonine [cytosol]

Genes: WP_009232320.1, WP_009232322.1, WP_009233328.1, WP_021608124.1, WP_034471905.1, WP_034473447.1, WP_034473053.1, WP_009233689.1, WP_021608292.1, WP_009233099.1, WP_009233100.1, WP_021610470.1, WP_021608403.1, WP_021610466.1, WP_034471675.1, WP_009232997.1, WP_009233098.1, WP_009232945.1, WP_021609071.1, WP_021607844.1, WP_021608185.1, WP_009232499.1, WP_009232501.1, WP_021608208.1, WP_009233616.1, WP_021608283.1, WP_009232321.1, WP_081697290.1, WP_021608186.1, WP_009233726.1, WP_009234183.1, WP_021608422.1, WP_021609865.1, WP_021606287.1, WP_021608075.1, WP_009233331.1, WP_034472344.1, WP_034472959.1, WP_034472979.1, WP_021605400.1, WP_034473376.1, WP_051263517.1, WP_034474207.1

Subsystem: Transport, Inner Membrane